One subsystem of AGORA2 Bacillus amyloliquefaciens DSM7, a genome-scale metabolic model of Bacillus amyloliquefaciens DSM7, version 2.01: 8 reactions and 10 genes.

1. 6-phospho-beta-galactosidase, EC 3.2.1.85
   H2O + Lactose 6-phosphate ⇌ 6-Phospho-D-galactose + beta D-glucose  (cytosol)
   Genes: g.2986.peg.272

2. galactose-6-phosphate isomerase, EC 5.3.1.26
   6-Phospho-D-galactose ⇌ D-Tagatose 6-phosphate  (cytosol)
   Genes: g.2986.peg.2421

3. 2-dehydro-3-deoxy-6-phosphogalactonate aldolase, EC 4.1.2.21
   2-Dehydro-3-deoxy-D-galactonate 6-phosphate ⇌ Glyceraldehyde 3-phosphate + Pyruvate  (cytosol)
   Genes: g.2986.peg.4070

4. Galactokinase, EC 2.7.1.6
   ATP + D-Galactose → ADP + D-galactopyranose 1-phosphate + H+  (cytosol)
   Genes: g.2986.peg.3749

5. Galactose-1-Phosphate Uridylyltransferase, EC 2.7.7.10, 2.7.7.64
   D-galactopyranose 1-phosphate + H+ + UTP ⇌ Diphosphate + UDP-D-galactose(2-)  (cytosol)
   Genes: g.2986.peg.3620 or g.2986.peg.836

6. UDPglucose 4-Epimerase, EC 5.1.3.2
   UDPglucose ⇌ UDP-D-galactose(2-)  (cytosol)
   Genes: g.2986.peg.3792 or g.2986.peg.3320

7. UDPglucose-Hexose-1-Phosphate Uridylyltransferase, EC 2.7.7.12
   D-galactopyranose 1-phosphate + UDPglucose ⇌ D-Glucose 1-phosphate + UDP-D-galactose(2-)  (cytosol)

8. UTP-Glucose-1-Phosphate Uridylyltransferase, EC 2.7.7.9
   D-Glucose 1-phosphate + H+ + UTP ⇌ Diphosphate + UDPglucose  (cytosol)
   Genes: g.2986.peg.2641 or g.2986.peg.1227

Genes: g.2986.peg.272, g.2986.peg.4070, g.2986.peg.2421, g.2986.peg.3749, g.2986.peg.3620, g.2986.peg.836, g.2986.peg.2641, g.2986.peg.1227, g.2986.peg.3792, g.2986.peg.3320

Subsystem: Galactose metabolism